One carbon pool by folate in an organism or community that the file does not name
Subsystem of 1496.5992.PATRIC.KEGGprot.bhi (csbl/cdifficile_diet_interactions), a genome-scale metabolic model of an organism or community that the file does not name. It holds 14 reactions and 8 genes.
The model file names no subsystems; reactions are grouped by the subsystem or pathway that their identifiers have in BiGG, VMH, KEGG or MetaCyc, so a group may be only a fragment of its pathway.
Identifiers like cdf:CD630_34560 are KEGG genes, often of other species, which seem to stand in for this genome's matching genes.

reaction | equation | compartment | EC | gene rule | PMID
rxn32228_c: 5-Formyltetrahydrofolate Cyclo-Ligase | 5-Formyltetrahydrofolate + ATP → ADP + Phosphate + 5-10-Methenyltetrahydrofolate | cytosol | 6.3.3.2 | cdf:CD630_34560 | -
rxn35246_c: Methenyltetrahydrofolate Cyclohydrolase | 10-Formyltetrahydrofolate + H+ ⇌ 5-10-Methenyltetrahydrofolate + H2O | cytosol | 3.5.4.9 | pdc:CDIF630_00836 | -
rxn32777_c: Methylenetetrahydrofolate Dehydrogenase (Nadp+) | NADPH + 5-10-Methenyltetrahydrofolate ⇌ 5-10-Methylenetetrahydrofolate + NADP | cytosol | 1.5.1.5 | pdc:CDIF630_00836 | -
rxn35346_c: 5-Methyltetrahydrofolate:Nad+ Oxidoreductase | NADH + H+ + 5-10-Methylenetetrahydrofolate ⇌ NAD + 5-Methyltetrahydrofolate | cytosol | 1.5.1.20 | pdc:CDIF630_00838 or tid:Thein_1161 | -
rxn31870_c: 5,10-methylenetetrahydrofolate reductase (FADH)-(NADP) | NADPH + H+ + 5-10-Methylenetetrahydrofolate ⇌ NADP + 5-Methyltetrahydrofolate | cytosol | 1.5.1.20 | pdc:CDIF630_00838 or tid:Thein_1161 | -
rxn01654_c: 5-Formiminotetrahydrofolate ammonia-lyase (cyclizing) | 5-Formiminotetrahydrofolate + 2 H+ ⇌ NH3 + 5-10-Methenyltetrahydrofolate | cytosol | 4.3.1.4 | bbau:AEM51_01765 | -
rxn02283_c: 5-Formyltetrahydrofolate:L-glutamate N-formiminotransferase | L-Glutamate + 5-Formyltetrahydrofolate → N-Formyl-L-glutamate + H+ + Tetrahydrofolate | cytosol | 2.1.2.5 | bbau:AEM51_01765 | -
rxn12649_c: 5,6,7,8-Tetrahydrofolate:Nadp+ Oxidoreductase | Folate + 2 NADPH + 2 H+ ⇌ 2 NADP + Tetrahydrofolate | cytosol | 1.5.1.3 | magq:MGMAQ_1565 or dat:HRM2_08780 | -
rxn30104_c: 5,6,7,8-tetrahydrofolate:NADP+ oxidoreductase | NADP + Tetrahydrofolate ⇌ NADPH + H+ + Dihydrofolate | cytosol | 1.5.1.3 | magq:MGMAQ_1565 or dat:HRM2_08780 | -
rxn01601_c: Dihydrofolate:NAD+ oxidoreductase | Dihydrofolate + NAD ⇌ NADH + H+ + Folate | cytosol | 1.5.1.3 | magq:MGMAQ_1565 or dat:HRM2_08780 | -
rxn14120_c: 5,6,7,8-Tetrahydrofolate:NAD+ oxidoreductase | 2 NAD + Tetrahydrofolate ⇌ 2 NADH + 2 H+ + Folate | cytosol | 1.5.1.3 | magq:MGMAQ_1565 or dat:HRM2_08780 | -
rxn01602_c: Dihydrofolate:NADP+ oxidoreductase | NADP + Dihydrofolate ⇌ NADPH + H+ + Folate | cytosol | 1.5.1.3 | magq:MGMAQ_1565 or dat:HRM2_08780 | -
rxn32434_c: 5,6,7,8-Tetrahydrofolate:NAD+ oxidoreductase | NADH + H+ + Dihydrofolate ⇌ NAD + Tetrahydrofolate | cytosol | 1.5.1.3 | magq:MGMAQ_1565 or dat:HRM2_08780 | -
rxn31923_c: Formate--Tetrahydrofolate Ligase | ATP + Formate + Tetrahydrofolate ⇌ ADP + Phosphate + 10-Formyltetrahydrofolate | cytosol | 6.3.4.3 | cdf:CD630_07180 | -